R. opacus model B (LBLQMM/RhodococcusGSM): Cell wall
Organism: an organism or community that the file does not name
8 reactions and 1 gene.
The model file names no subsystems; reactions are grouped by the subsystem or pathway that their identifiers have in BiGG, VMH, KEGG or MetaCyc, so a group may be only a fragment of its pathway.

1. Lipoteichoic acid synthesis  n24   linked  glucose substituted
   2400 UDPglucose + 2400 CDPglycerol + Diglucosyl 1 2 diacylglycerol -> 2400 CMP + 4800 H+ + 2400 UDP + Lipoteichoic acid n24 linked glucose substituted  (cytosol)

2. Lipoteichoic acid synthesis  n24   linked  N acetylglucosamine substituted
   2400 UDP-N-acetyl-D-glucosamine + 2400 CDPglycerol + Diglucosyl 1 2 diacylglycerol -> 2400 CMP + 4800 H+ + 2400 UDP + Lipoteichoic acid n24 linked N acetyl D glucosamine  (cytosol)

3. Lipoteichoic acid synthesis  n24   unliked  D alanine substituted
   2400 D-Alanine + 2400 ATP + 2400 H2O + 2400 CDPglycerol + Diglucosyl 1 2 diacylglycerol -> 2400 AMP + 2400 CMP + 4800 H+ + 2400 Diphosphate + Lipoteichoic acid n24 linked D alanine substituted  (cytosol)

4. Lipoteichoic acid synthesis  n24   linked  unsubstituted
   2400 CDPglycerol + Diglucosyl 1 2 diacylglycerol -> 2400 CMP + 2400 H+ + Lipoteichoic acid n24 linked unsubstituted  (cytosol)

5. Peptidoglycan subunit synthesis
   Undecaprenyl-diphospho-N-acetylmuramoyl-(N-acetylglucosamine)-L-ala-D-glu-meso-2,6-diaminopimeloyl-D-ala-D-ala -> H+ + Undecaprenyl diphosphate + Peptidoglycan subunit of Bacillus subtilis  (cytosol)

6. Glycerol teichoic acid  n45   unlinked  unsubstituted
   UDP-N-acetyl-D-glucosamine + UDP-N-acetyl-D-mannosamine + 45 CDPglycerol -> 45 CMP + 46 H+ + UDP + UMP + Glycerol teichoic acid n45 unlinked unsubstituted  (cytosol)
   Genes: WP_005248784.1

7. Glycerol teichoic acid  n45   unlinked  D ala substituted
   45 D-Alanine + 45 ATP + 45 H2O + UDP-N-acetyl-D-glucosamine + UDP-N-acetyl-D-mannosamine + 45 CDPglycerol -> 45 AMP + 45 CMP + 91 H+ + 45 Diphosphate + UDP + UMP + Glycerol teichoic acid n45 unlinked D ala substituted  (cytosol)
   Genes: WP_005248784.1

8. Glycerol teichoic acid  n45   unlinked  glucose substituted
   H2O + UDP-N-acetyl-D-glucosamine + UDP-N-acetyl-D-mannosamine + 45 UDPglucose + 45 CDPglycerol -> 45 CMP + 91 H+ + 46 UDP + UMP + Glycerol teichoic acid n45 unlinked glucose substituted  (cytosol)
   Genes: WP_005248784.1